KBase model GCF_000812665.2: Lysine biosynthesis
Organism: Falsihalocynthiibacter arcticus
9 reactions and 6 genes.
The model file names no subsystems; reactions are grouped by the subsystem or pathway that their identifiers have in BiGG, VMH, KEGG or MetaCyc, so a group may be only a fragment of its pathway.

1. rxn03012 (rxn03012_c0), EC 3.5.99.-
   L-2-Amino-6-oxopimelate -> H2O + H+ + tetrahydrodipicolinate  (cytosol)
   KEGG R04336

2. N6-(L-1,3-Dicarboxypropyl)-L-lysine:NAD+ oxidoreductase (L-lysine-forming) (rxn00510_c0), EC 1.5.1.7
   H2O + NAD + Saccharopine <-> NADH + 2-Oxoglutarate + L-Lysine + H+  (cytosol)
   Genes: RC74_RS05215
   KEGG R00715

3. Succinyl-CoA:2,3,4,5-tetrahydropyridine-2,6-dicarboxylate N-succinyltransferase (rxn03031_c0), EC 2.3.1.117
   CoA + N-Succinyl-L-2-amino-6-oxopimelate -> H2O + Succinyl-CoA + tetrahydrodipicolinate  (cytosol)
   Genes: RC74_RS06640
   KEGG R04365

4. N-Succinyl-LL-2,6-diaminoheptanedioate amidohydrolase (rxn01973_c0), EC 3.5.1.18
   H2O + N-Succinyl-L-2,6-diaminopimelate <-> Succinate + LL-2,6-Diaminopimelate  (cytosol)
   Genes: RC74_RS06665
   KEGG R02734

5. LL-2,6-Diaminoheptanedioate 2-epimerase (rxn01974_c0), EC 5.1.1.7
   LL-2,6-Diaminopimelate <-> meso-2,6-Diaminopimelate  (cytosol)
   Genes: RC74_RS07325
   KEGG R02735

6. UDP-N-acetylmuramoyl-L-alanyl-D-glutamate:(L)-meso-2,6-diaminoheptanedioate gamma-ligase (ADP-forming) (rxn02011_c0), EC 6.3.2.13
   ATP + meso-2,6-Diaminopimelate + UDP-N-acetylmuramoyl-L-alanyl-D-glutamate -> ADP + Phosphate + H+ + UDP-N-acetylmuramoyl-L-alanyl-D-gamma-glutamyl-meso-2-6-diaminopimelate  (cytosol)
   Genes: RC74_RS20230
   KEGG R02788

7. UDP-N-acetylmuramoyl-L-alanyl-D-glutamyl-meso-2,6-diaminoheptanedioate:D-alanyl-D-alanine ligase(ADP-forming) (rxn03164_c0), EC 6.3.2.10, 6.3.2.15
   ATP + Ala-Ala + UDP-N-acetylmuramoyl-L-alanyl-D-gamma-glutamyl-meso-2-6-diaminopimelate -> ADP + Phosphate + H+ + UDP-N-acetylmuramoyl-L-alanyl-D-glutamyl-6-carboxy-L-lysyl-D-alanyl- D-alanine  (cytosol)
   KEGG R04617

8. meso-2,6-diaminoheptanedioate carboxy-lyase (L-lysine-forming) (rxn00313_c0), EC 4.1.1.20
   H+ + meso-2,6-Diaminopimelate -> CO2 + L-Lysine  (cytosol)
   Genes: RC74_RS08465
   KEGG R00451

9. 2,3,4,5-Tetrahydrodipicolinate:NADP+ oxidoreductase (rxn02929_c0), EC 1.3.1.26
   NADPH + H+ + Dihydrodipicolinate -> NADP + tetrahydrodipicolinate  (cytosol)
   KEGG R04199

Genes: RC74_RS07325, RC74_RS20230, RC74_RS08465, RC74_RS05215, RC74_RS06640, RC74_RS06665